Pyruvate metabolism in Marinomonas mediterranea MMB-1
Subsystem of KBase model GCF_000192865.1, a genome-scale metabolic model of Marinomonas mediterranea MMB-1. It holds 12 reactions and 14 genes.
The model file names no subsystems; reactions are grouped by the subsystem or pathway that their identifiers have in BiGG, VMH, KEGG or MetaCyc, so a group may be only a fragment of its pathway.

1. (S)-lactaldehyde:NAD+ oxidoreductase, EC 1.2.1.-, 1.2.1.21, 1.2.1.22
   H2O + NAD + L-Lactaldehyde <-> NADH + 2 H+ + L-Lactate  (cytosol)
   Genes: MARME_RS17800

2. (S)-Lactate:ferricytochrome-c 2-oxidoreductase, EC 1.1.2.3
   2 Cytochrome c3+ + L-Lactate <-> Pyruvate + 2 H+ + 2 Cytochrome c2+  (cytosol)
   Genes: MARME_RS08635

3. (R)-Lactate:ferricytochrome-c 2-oxidoreductase, EC 1.1.2.4
   2 Cytochrome c3+ + D-Lactate <-> Pyruvate + 2 H+ + 2 Cytochrome c2+  (cytosol)
   Genes: MARME_RS15015 and MARME_RS19950

4. ATP:pyruvate,water phosphotransferase, EC 2.7.9.2
   H2O + ATP + Pyruvate -> Phosphate + AMP + Phosphoenolpyruvate + 3 H+  (cytosol)
   Genes: MARME_RS15920

5. phosphate:oxaloacetate carboxy-lyase (adding phosphate;phosphoenolpyruvate-forming), EC 4.1.1.31
   Phosphate + Oxaloacetate + H+ <-> H2O + CO2 + Phosphoenolpyruvate  (cytosol)
   Genes: MARME_RS05680

6. (R)-Lactate:NAD+ oxidoreductase, EC 1.1.1.28
   NAD + D-Lactate <-> NADH + Pyruvate + H+  (cytosol)
   Genes: MARME_RS15015 and MARME_RS19950

7. (R)-S-Lactoylglutathione hydrolase, EC 3.1.2.6
   H2O + (R)-S-Lactoylglutathione -> GSH + H+ + D-Lactate  (cytosol)
   Genes: MARME_RS14250

8. (R)-S-Lactoylglutathione methylglyoxal-lyase (isomerizing), EC 4.4.1.5
   (R)-S-Lactoylglutathione <-> GSH + 2-Oxopropanal  (cytosol)
   Genes: MARME_RS08255

9. acetyl-CoA:glyoxylate C-acetyltransferase (thioester-hydrolysing, carboxymethyl-forming), EC 2.3.3.9, 4.1.3.2
   H2O + Acetyl-CoA + Glyoxalate -> CoA + H+ + L-Malate  (cytosol)
   Genes: MARME_RS06395

10. (S)-Malate:(acceptor) oxidoreductase, EC 1.1.5.4
   FAD + H+ + L-Malate <-> Oxaloacetate + FADH2  (cytosol)
   Genes: MARME_RS03270

11. oxaloacetate carboxy-lyase (pyruvate-forming), EC 1.1.1.38, 1.1.1.40, 4.1.1.112
   Oxaloacetate + H+ -> CO2 + Pyruvate  (cytosol)
   Genes: MARME_RS03810 or MARME_RS03815 or MARME_RS03820

12. (S)-Malate:NADP+ oxidoreductase(oxaloacetate-decarboxylating), EC 1.1.1.40
   NADP + L-Malate -> NADPH + CO2 + Pyruvate  (cytosol)
   Genes: MARME_RS18740

Genes: MARME_RS03270, MARME_RS15015, MARME_RS19950, MARME_RS15920, MARME_RS05680, MARME_RS03810, MARME_RS03815, MARME_RS03820, MARME_RS08635, MARME_RS17800, MARME_RS18740, MARME_RS14250, MARME_RS06395, MARME_RS08255